Citrate cycle (TCA cycle) - Labrenzia sp. VG12
KEGG pathway labr00020
Organism: Labrenzia sp. VG12 (Prokaryotes > Bacteria > Alphaproteobacteria > Labrenzia)
The steps and any description are KEGG's general ones. This genome's genes are matched to them by orthology.
Class: Metabolism > Carbohydrate metabolism

The citrate cycle (TCA cycle, Krebs cycle) is an important aerobic pathway for the final steps of the oxidation of carbohydrates and fatty acids. The cycle starts with acetyl-CoA, the activated form of acetate, derived from glycolysis and pyruvate oxidation for carbohydrates and from beta oxidation of fatty acids. The two-carbon acetyl group in acetyl-CoA is transferred to the four-carbon compound of oxaloacetate to form the six-carbon compound of citrate. In a series of reactions two carbons in citrate are oxidized to CO2 and the reaction pathway supplies NADH for use in the oxidative phosphorylation and other metabolic processes. The pathway also supplies important precursor metabolites including 2-oxoglutarate. At the end of the cycle the remaining four-carbon part is transformed back to oxaloacetate. According to the genome sequence data, many organisms seem to lack genes for the full cycle, but contain genes for specific segments.

[Citrate cycle (TCA cycle, Krebs cycle) (module M00009, complete in this genome)]
1. Acetyl-CoA + Oxaloacetate <=> Citrate. Citrate + CoA <=> Acetyl-CoA + H2O + Oxaloacetate (R00351, EC 2.3.3.1). Catalysed by citrate synthase: gltA (CHH27_06725), CHH27_20085, CHH27_20090.
2. Citrate <=> Isocitrate. Citrate <=> cis-Aconitate + H2O (R01325, EC 4.2.1.3). Catalysed by aconitate hydratase: acnA (CHH27_18220); aconitate hydratase 2 / 2-methylisocitrate dehydratase: CHH27_13340. Then: Isocitrate <=> cis-Aconitate + H2O (R01900, EC 4.2.1.3). Catalysed by aconitate hydratase: acnA; aconitate hydratase 2 / 2-methylisocitrate dehydratase: CHH27_13340. Alternatively: Citrate <=> Isocitrate (R01324, EC 4.2.1.3). Catalysed by aconitate hydratase: acnA; aconitate hydratase 2 / 2-methylisocitrate dehydratase: CHH27_13340.
3. Isocitrate => 2-Oxoglutarate. Isocitrate + NADP+ <=> Oxalosuccinate + NADPH + H+ (R01899, EC 1.1.1.42). Catalysed by isocitrate dehydrogenase: CHH27_09570, CHH27_09605. Then: Oxalosuccinate <=> 2-Oxoglutarate + CO2 (R00268, EC 1.1.1.42). Catalysed by isocitrate dehydrogenase: CHH27_09570, CHH27_09605. Alternatively: Isocitrate + NADP+ <=> 2-Oxoglutarate + CO2 + NADPH + H+ (R00267, EC 1.1.1.42). Catalysed by isocitrate dehydrogenase: CHH27_09570, CHH27_09605.
4. 2-Oxoglutarate + Enzyme N6-(lipoyl)lysine => [Dihydrolipoyllysine-residue succinyltransferase] S-succinyldihydrolipoyllysine. 2-Oxoglutarate + Thiamin diphosphate <=> 3-Carboxy-1-hydroxypropyl-ThPP + CO2 (R00621, EC 1.2.4.2). Catalysed by 2-oxoglutarate dehydrogenase E1 component: CHH27_21930. Then: 3-Carboxy-1-hydroxypropyl-ThPP + Enzyme N6-(lipoyl)lysine <=> [Dihydrolipoyllysine-residue succinyltransferase] S-succinyldihydrolipoyllysine + Thiamin diphosphate (R03316, EC 1.2.4.2). Catalysed by 2-oxoglutarate dehydrogenase E1 component: CHH27_21930. Alternatively: 2-Oxoglutarate + Enzyme N6-(lipoyl)lysine <=> [Dihydrolipoyllysine-residue succinyltransferase] S-succinyldihydrolipoyllysine + CO2 (R01700, EC 1.2.4.2). Catalysed by 2-oxoglutarate dehydrogenase E1 component: CHH27_21930.
5. [Dihydrolipoyllysine-residue succinyltransferase] S-succinyldihydrolipoyllysine <=> Succinyl-CoA + Enzyme N6-(dihydrolipoyl)lysine. Succinyl-CoA + Enzyme N6-(dihydrolipoyl)lysine <=> CoA + [Dihydrolipoyllysine-residue succinyltransferase] S-succinyldihydrolipoyllysine (R02570, EC 2.3.1.61). Catalysed by 2-oxoglutarate dehydrogenase E2 component (dihydrolipoamide succinyltransferase): CHH27_21935.
6. Enzyme N6-(dihydrolipoyl)lysine <=> Enzyme N6-(lipoyl)lysine. Enzyme N6-(dihydrolipoyl)lysine + NAD+ <=> Enzyme N6-(lipoyl)lysine + NADH + H+ (R07618, EC 1.8.1.4). Catalysed by dihydrolipoyl dehydrogenase: lpdA (CHH27_06230), lpdA (CHH27_16140), CHH27_21955.
  Alternative to steps 4-5: 2-Oxoglutarate <=> Succinyl-CoA. 2 Reduced ferredoxin + Succinyl-CoA + CO2 + 2 H+ <=> 2 Oxidized ferredoxin + 2-Oxoglutarate + CoA (R01197, EC 1.2.7.11, 1.2.7.3). Catalysed by 2-oxoglutarate/2-oxoacid ferredoxin oxidoreductase subunit alpha: CHH27_22925; 2-oxoglutarate/2-oxoacid ferredoxin oxidoreductase subunit beta: CHH27_22920.
7. Succinyl-CoA <=> Succinate. ATP + Succinate + CoA <=> ADP + Orthophosphate + Succinyl-CoA (R00405, EC 6.2.1.5). Catalysed by succinyl-CoA synthetase alpha subunit: CHH27_21925; succinyl-CoA synthetase beta subunit: CHH27_21915.
8. Succinate <=> Fumarate. Quinone + Succinate <=> Hydroquinone + Fumarate (R02164, EC 1.3.5.1). Catalysed by succinate dehydrogenase flavoprotein subunit: CHH27_21795; succinate dehydrogenase iron-sulfur subunit: CHH27_21805; succinate dehydrogenase cytochrome b subunit: sdhC (CHH27_21785); succinate dehydrogenase membrane anchor subunit: sdhD (CHH27_21790).
9. Fumarate <=> (S)-Malate. (S)-Malate <=> Fumarate + H2O (R01082, EC 4.2.1.2). Catalysed by fumarate hydratase, class I: CHH27_04090; fumarate hydratase, class II: fumC (CHH27_06690).
10. (S)-Malate <=> Oxaloacetate. (S)-Malate + NAD+ <=> Oxaloacetate + NADH + H+ (R00342, EC 1.1.1.37). Catalysed by malate dehydrogenase: mdh (CHH27_21910).

[Pyruvate oxidation, pyruvate => acetyl-CoA (module M00307, complete in this genome)]
1. Pyruvate + Thiamin diphosphate => 2-(alpha-Hydroxyethyl)thiamine diphosphate. Pyruvate + Thiamin diphosphate <=> 2-(alpha-Hydroxyethyl)thiamine diphosphate + CO2 (R00014, EC 1.2.4.1). Catalysed by pyruvate dehydrogenase E1 component subunit alpha: pdhA (CHH27_06245); pyruvate dehydrogenase E1 component subunit beta: CHH27_06240.
2. 2-(alpha-Hydroxyethyl)thiamine diphosphate + Enzyme N6-(lipoyl)lysine <=> [Dihydrolipoyllysine-residue acetyltransferase] S-acetyldihydrolipoyllysine + Thiamin diphosphate (R03270, EC 1.2.4.1). Catalysed by pyruvate dehydrogenase E1 component subunit alpha: pdhA; pyruvate dehydrogenase E1 component subunit beta: CHH27_06240.
3. [Dihydrolipoyllysine-residue acetyltransferase] S-acetyldihydrolipoyllysine <=> Acetyl-CoA + Enzyme N6-(dihydrolipoyl)lysine. Acetyl-CoA + Enzyme N6-(dihydrolipoyl)lysine <=> CoA + [Dihydrolipoyllysine-residue acetyltransferase] S-acetyldihydrolipoyllysine (R02569, EC 2.3.1.12). Catalysed by pyruvate dehydrogenase E2 component (dihydrolipoyllysine-residue acetyltransferase): CHH27_06235.
  Alternative to steps 1-3: Pyruvate => Acetyl-CoA. Pyruvate + CoA + NAD+ <=> Acetyl-CoA + CO2 + NADH + H+ (R00209, EC 1.2.1.104). Catalysed by pyruvate dehydrogenase E1 component subunit alpha: pdhA; pyruvate dehydrogenase E1 component subunit beta: CHH27_06240; dihydrolipoyl dehydrogenase: lpdA, CHH27_21955; pyruvate dehydrogenase E2 component (dihydrolipoyllysine-residue acetyltransferase): CHH27_06235. Alternatively: 2 Reduced ferredoxin + Acetyl-CoA + CO2 + 2 H+ <=> 2 Oxidized ferredoxin + Pyruvate + CoA (R01196, EC 1.2.7.1, 1.2.7.11). Catalysed by pyruvate ferredoxin oxidoreductase alpha subunit: porA (CHH27_05000); pyruvate ferredoxin oxidoreductase beta subunit: CHH27_05005; pyruvate ferredoxin oxidoreductase gamma subunit: CHH27_04995; 2-oxoglutarate/2-oxoacid ferredoxin oxidoreductase subunit alpha: CHH27_22925; 2-oxoglutarate/2-oxoacid ferredoxin oxidoreductase subunit beta: CHH27_22920.
4. Enzyme N6-(dihydrolipoyl)lysine <=> Enzyme N6-(lipoyl)lysine. Reaction R07618 (lpdA, CHH27_21955), as in step 6 of module M00009.

[Further reactions]
  Oxaloacetate => Phosphoenolpyruvate. ATP + Oxaloacetate <=> ADP + Phosphoenolpyruvate + CO2 (R00341, EC 4.1.1.49). Catalysed by phosphoenolpyruvate carboxykinase (ATP): CHH27_22090.

[Compounds on the reference map, across all species]
Pyruvate; Acetyl-CoA; 2-Oxoglutarate; Oxaloacetate; Succinate; Thiamin diphosphate; Phosphoenolpyruvate; Succinyl-CoA; Fumarate; (S)-Malate; Citrate; Isocitrate; cis-Aconitate; 2-(alpha-Hydroxyethyl)thiamine diphosphate; Oxalosuccinate; 3-Carboxy-1-hydroxypropyl-ThPP; Enzyme N6-(lipoyl)lysine; Enzyme N6-(dihydrolipoyl)lysine; [Dihydrolipoyllysine-residue succinyltransferase] S-succinyldihydrolipoyllysine; [Dihydrolipoyllysine-residue acetyltransferase] S-acetyldihydrolipoyllysine

[Modules complete in this genome]
  Citrate cycle, first carbon oxidation, oxaloacetate => 2-oxoglutarate (M00010)
  Citrate cycle, second carbon oxidation, 2-oxoglutarate => oxaloacetate (M00011)
  Gluconeogenesis, oxaloacetate => fructose-6P (M00003)
  Citrate cycle (TCA cycle, Krebs cycle) (M00009)
  Pyruvate oxidation, pyruvate => acetyl-CoA (M00307)

[Related pathways]
  Glycolysis / Gluconeogenesis; Ascorbate and aldarate metabolism; Fatty acid biosynthesis; Fatty acid degradation; Oxidative phosphorylation; Arginine biosynthesis; Alanine, aspartate and glutamate metabolism; Valine, leucine and isoleucine degradation; Tyrosine metabolism; D-Amino acid metabolism; Glyoxylate and dicarboxylate metabolism
